Glutathione metabolism in an organism or community that the file does not name
Subsystem of iAB965 (AJBones/PhD-Models), a genome-scale metabolic model of an organism or community that the file does not name. It holds 4 reactions and 5 genes.

reaction | equation | compartment | EC | gene rule | PMID
S-adenosylmethioninamine:cadaverine 3-aminopropyltransferase | Cadaverine + S-Adenosylmethioninamine -> 5-Methylthioadenosine + Aminopropylcadaverine + H+ | cytoplasm | - | gp_Cbei___FOUR____FOUR____ONE____ZERO__ | -
membrane alanyl aminopeptidase | Cys-Gly + H2O -> L-Cysteine + Glycine | cytoplasm | 3.4.11.1, 3.4.11.2, 3.4.11.23 | gp_Cbei___TWO____SEVEN____THREE____SEVEN__ | -
L-glutamate:L-cysteine gamma-ligase (ADP-forming) | ATP + L-Cysteine + L-Glutamate -> ADP + gamma-L-Glutamyl-L-cysteine + H+ + Phosphate | cytoplasm | 6.3.2.2 | gp_Cbei___ONE____EIGHT____SIX____TWO__ | -
glutathione:hydrogen-peroxide oxidoreductase | 2 Reduced glutathione + Hydrogen peroxide <-> Oxidized glutathione + 2 H2O | cytoplasm | - | gp_Cbei___ZERO____THREE____EIGHT____NINE__ or gp_Cbei___ZERO____SEVEN____SEVEN____SEVEN__ | -

Genes: gp_Cbei___FOUR____FOUR____ONE____ZERO__, gp_Cbei___TWO____SEVEN____THREE____SEVEN__, gp_Cbei___ONE____EIGHT____SIX____TWO__, gp_Cbei___ZERO____THREE____EIGHT____NINE__, gp_Cbei___ZERO____SEVEN____SEVEN____SEVEN__